One subsystem of 462367.0 (lanl/friendlyNets), a genome-scale metabolic model of Flavisolibacter ginsengisoli: 3 reactions.
The model file names no subsystems; reactions are grouped by the subsystem or pathway that their identifiers have in BiGG, VMH, KEGG or MetaCyc, so a group may be only a fragment of its pathway.

reaction | equation | compartment | EC | gene rule | PMID
RXN-8629 | DIHYDROLIPOYL-GCVH + NAD -> PROTEIN-LIPOYLLYSINE + NADH + H+ | cytosol | 1.8.1.4 | - | -
glycine:H-protein-lipoyllysine oxidoreductase (decarboxylating, acceptor-amino-methylating) | Glycine + H+ + PROTEIN-LIPOYLLYSINE -> CO2 + AMINOMETHYLDIHYDROLIPOYL-GCVH | cytosol | 1.4.4.2 | - | -
[protein]-8-S-aminomethyldihydrolipoyllysine:tetrahydrofolate aminomethyltransferase (ammonia-forming) | AMINOMETHYLDIHYDROLIPOYL-GCVH + Tetrahydrofolate -> NH3 + 5-10-Methylenetetrahydrofolate + DIHYDROLIPOYL-GCVH | cytosol | 2.1.2.10 | - | -

Subsystem: glycine biosynthesis II